EMBL GEMs Allobaculum stercoricanis DSM 13633: Cysteine Metabolism
Organism: Allobaculum stercoricanis DSM 13633
11 reactions and 7 genes.
The model file names no subsystems; reactions are grouped by the subsystem or pathway that their identifiers have in BiGG, VMH, KEGG or MetaCyc, so a group may be only a fragment of its pathway.

reaction | equation | compartment | EC | gene rule | PMID
AMPTASECG: Alanyl aminopeptidase (cys-gly) | Cys-Gly + H2O → L-Cysteine + Glycine | cytosol | 3.4.13.18 | ALLST_RS0101755 [WP_019892271_1] | -
AHSERL4: Cysteine synthase  Thiosulfate | O-Acetyl-L-serine + Reduced thioredoxin + Thiosulfate ⇌ Acetate + L-Cysteine + H+ + Sulfite + Oxidized thioredoxin | cytosol | 2.5.1.47, 2.5.1.49, 4.2.99.8 | cysK [WP_019892031_1] | -
CYSDSF: Cysteine desulfurase | L-Cysteine → L-Alanine + Sulfur | cytosol | - | ALLST_RS0101755 [WP_019892271_1] | -
CYSTA: Cysteine transaminase | 2-Oxoglutarate + L-Cysteine ⇌ L-Glutamate + Mercaptopyruvate | cytosol | 2.6.1.3 | ALLST_RS0106325 [WP_019893277_1] | -
BPNT: 3',5'-bisphosphate nucleotidase | H2O + Adenosine 3',5'-bisphosphate → AMP + Phosphate | cytosol | 3.1.3.7 | - | -
SADT2: Sulfate adenyltransferase | ATP + GTP + H2O + Sulfate → Adenosine 5'-phosphosulfate + GDP + Phosphate + Diphosphate | cytosol | 2.7.7.4 | tuf [WP_019893585_1] | -
ADSK: Adenylyl-sulfate kinase | Adenosine 5'-phosphosulfate + ATP → ADP + H+ + 3'-Phosphoadenylyl sulfate | cytosol | 2.7.1.25 | ALLST_RS0109145 [WP_019893890_1] | -
SERAT: Serine O-acetyltransferase | Acetyl-CoA + L-Serine ⇌ O-Acetyl-L-serine + CoA | cytosol | 2.3.1.30 | ALLST_RS0100320 [WP_019891971_1] or epsC [WP_019892900_1] | -
CYSS: Cysteine synthase | O-Acetyl-L-serine + Hydrogen sulfide → Acetate + L-Cysteine + H+ | cytosol | 2.5.1.65 | cysK [WP_019892031_1] | -
CYSS_2: Cysteine synthase | O-Acetyl-L-serine + Hydrogen sulfide → Acetate + L-Cysteine | cytosol | 2.5.1.47, 2.5.1.65 | cysK [WP_019892031_1] | -
SLCYSS: O-acetyl-L-serine sulfhydrylase | O-Acetyl-L-serine + Thiosulfate → Acetate + S-Sulfo-L-cysteine | cytosol | 2.5.1.47 | cysK [WP_019892031_1] | -